Porphyrin and chlorophyll metabolism in Acetobacter aceti
Subsystem of Acetobacter_aceti_SEED_model (sandialabs/RetSynth), a genome-scale metabolic model of Acetobacter aceti. It holds 26 reactions.
The model file names no subsystems; reactions are grouped by the subsystem or pathway that their identifiers have in BiGG, VMH, KEGG or MetaCyc, so a group may be only a fragment of its pathway.

1. cobaltochelatase, EC 6.6.1.2
   2 H+ + Phosphate + Cob(II)yrinate diamide + ADP => Hydrogenobyrinate diamide + ATP + H2O + Co2+  (cytosol_0)
   Genes: unknown gene

2. Precorrin 8X 11,12-methylmutase, EC 5.4.1.2
   Hydrogenobyrinate => H+ + Precorrin 8  (cytosol_0)
   Genes: unknown gene

3. S-Adenosyl-L-methionine:1-precorrin-6Y C5,15-methyltransferase, EC 2.1.1.132
   2 H+ + Precorrin 8 + 2 S-Adenosyl-homocysteine + CO2 => Precorrin 6B + 2 S-Adenosyl-L-methionine  (cytosol_0)
   Genes: unknown gene

4. S-Adenosyl-L-methionine:uroporphyrin-III C-methyltransferase, EC 2.1.1.107
   UroporphyrinogenIII + 2 S-Adenosyl-L-methionine => 2 H+ + 2 S-Adenosyl-homocysteine + Precorrin 2  (cytosol_0)
   Genes: unknown gene

5. Precorrin 5 <=> Precorrin 6X, EC 2.1.1.152
   Precorrin 6A + 2 H+ + S-Adenosyl-homocysteine + Acetate => H2O + S-Adenosyl-L-methionine + Precorrin 5  (cytosol_0)
   Genes: unknown gene

6. S-adenosyl-L-methionine:precorrin-4 C11 methyltransferase, EC 2.1.1.133
   H+ + S-Adenosyl-homocysteine + Precorrin 5 => Precorrin 4 + S-Adenosyl-L-methionine  (cytosol_0)
   Genes: unknown gene

7. S-Adenosyl-L-methionine:precorrin-3B C17-methyltransferase, EC 2.1.1.131
   2 H+ + Precorrin 4 + S-Adenosyl-homocysteine => Precorrin 3B + S-Adenosyl-L-methionine  (cytosol_0)
   Genes: unknown gene

8. precorrin-3A,NADH:oxygen oxidoreductase (20-hydroxylating), EC 1.14.13.83
   H2O + Precorrin 3B + NAD => H+ + NADH + Precorrin 3A + O2  (cytosol_0)
   Genes: unknown gene

9. S-Adenosyl-L-methionine:precorrin-4 C20-methyltransferase, EC 2.1.1.130
   S-Adenosyl-homocysteine + Precorrin 3A => H+ + Precorrin 2 + S-Adenosyl-L-methionine  (cytosol_0)
   Genes: unknown gene

10. S-Adenosyl-L-methionine:uroporphyrin-III C-methyltransferase, EC 1.3.1.76
   NAD + Precorrin 2 => H+ + NADH + Sirohydrochlorin  (cytosol_0)
   Genes: unknown gene

11. S-Adenosyl-L-methionine:uroporphyrin-III C-methyltransferase, EC 4.99.1.4
   Sirohydrochlorin + Fe2+ => 2 H+ + Siroheme  (cytosol_0)
   Genes: unknown gene

12. precorrin-6Y:NADP+ oxidoreductase, EC 1.3.1.54
   NADP + Precorrin 6B => Precorrin 6A + H+ + NADPH  (cytosol_0)
   Genes: unknown gene

13. Nicotinate-nucleotide:dimethylbenzimidazole, EC 2.4.2.21
   Dimethylbenzimidazole + Nicotinate ribonucleotide => H+ + Niacin + alpha-Ribazole 5'-phosphate  (cytosol_0)
   Genes: unknown gene

14. alpha-ribazole 5-phosphate phosphatase, EC 3.1.3.73
   H2O + alpha-Ribazole 5'-phosphate => H+ + alpha-Ribazole + Phosphate  (cytosol_0)
   Genes: unknown gene

15. Adenosylcobalamin 5'-phosphate synthase, EC 2.7.8.26
   Adenosylcobinamide-GDP + alpha-Ribazole => GMP + Calomide  (cytosol_0)
   Genes: unknown gene

16. ATP:cobinamide Cobeta-adenosyltransferase, EC 2.5.1.17
   ATP + Cobinamide => Adenosyl cobinamide + Triphosphate  (cytosol_0)
   Genes: unknown gene

17. ATP:cob(I)yrinic acid-a,c-diamide Cobeta-adenosyltransferase, EC 2.5.1.17
   Adenosyl cobyrinate diamide + Triphosphate => ATP + Cob(I)yrinate diamide  (cytosol_0)
   Genes: unknown gene

18. adenosylcobyric acid:(R)-1-aminopropan-2-ol ligase (ADP-forming), EC 6.3.1.10
   H+ + Phosphate + Adenosyl cobinamide + ADP => ATP + Adenosylcobyric acid + 1-Aminopropan-2-ol  (cytosol_0)
   Genes: unknown gene

19. adenosylcobyric acid synthase (glutamine-hydrolysing), EC 6.3.5.10
   4 H+ + Adenosylcobyric acid + 4 Phosphate + 4 L-Glutamate + 4 ADP => 4 ATP + 4 H2O + Adenosyl cobyrinate diamide + 4 L-Glutamine  (cytosol_0)
   Genes: unknown gene

20. rxn04413, EC 2.7.1.156
   Adenosyl cobinamide + GTP => H+ + Adenosyl cobinamide phosphate + GDP  (cytosol_0)
   Genes: unknown gene

21. Adenosyl cobinamide phosphate guanyltransferase, EC 2.7.7.62
   H+ + Adenosyl cobinamide phosphate + GTP => Adenosylcobinamide-GDP + PPi  (cytosol_0)
   Genes: unknown gene

22. Protoporphyrin ferro-lyase, EC 4.99.1.1
   Heme + 2 H+ => Fe2+ + Protoporphyrin  (cytosol_0)
   Genes: unknown gene

23. Protoporphyrinogen-IX:oxygen oxidoreductase, EC 1.3.3.4
   6 H2O + 2 Protoporphyrin => 3 O2 + 2 ProtoporphyrinogenIX  (cytosol_0)
   Genes: unknown gene

24. Coproporphyrinogen:oxygen oxidoreductase(decarboxylating), EC 1.3.3.3
   2 H2O + 2 CO2 + ProtoporphyrinogenIX => 2 H+ + CoproporphyrinogenIII + O2  (cytosol_0)
   Genes: unknown gene

25. Uroporphyrinogen-III carboxy-lyase, EC 4.1.1.37
   CoproporphyrinogenIII + 4 CO2 => UroporphyrinogenIII + 4 H+  (cytosol_0)
   Genes: unknown gene

26. Fe(II):oxygen oxidoreductase, EC 1.16.3.1
   4 H+ + 4 Fe2+ + O2 => 4 fe3 + 2 H2O  (cytosol_0)
   Genes: unknown gene